Planktothrix_agardhii_NIVA-CYA_56_3_net_KBase_model (jackmeersman/ComputationalBiologyResearch): Thiamine metabolism
Organism: Planktothrix agardhii
4 reactions and 4 genes.
The model file names no subsystems; reactions are grouped by the subsystem or pathway that their identifiers have in BiGG, VMH, KEGG or MetaCyc, so a group may be only a fragment of its pathway.

reaction | equation | compartment | EC | gene rule | PMID
rxn02305_c0: 2 methyl 4 amino 5 hydroxymethylpyrimidine diphosphate 4 methyl 5 2 phosphoethyl thiazole 2 methyl 4 aminopyridine 5 methenyltransferase | 4-Methyl-5--2-phosphoethyl-thiazole + 4-Amino-2-methyl-5-diphosphomethylpyrimidine <=> PPi + Thiamine phosphate | cytosol_0 | 2.5.1.3 | kb|g.215753.CDS.2411 | -
rxn00438_c0: ATP:thiamin-phosphate phosphotransferase | ATP + H+ + Thiamine phosphate <=> ADP + TPP | cytosol_0 | 2.7.4.16 | kb|g.215753.CDS.1823 | -
rxn07295_c0: glycine oxidase | Glycine => 3 H+ + Iminoglycine | cytosol_0 | 1.4.3.19 | kb|g.215753.CDS.754 | -
rxn03909_c0: 1-Deoxy-D-xylulose-5-phosphate pyruvate-lyase (carboxylating) | Pyruvate + H+ + Glyceraldehyde3-phosphate => CO2 + 1-deoxy-D-xylulose5-phosphate | cytosol_0 | 2.2.1.7 | kb|g.215753.CDS.1641 | -